KBase model GCF_000284095.1: Nitrogen metabolism
Organism: Selenomonas ruminantium subsp. lactilytica TAM6421
3 reactions and 4 genes.
The model file names no subsystems; reactions are grouped by the subsystem or pathway that their identifiers have in BiGG, VMH, KEGG or MetaCyc, so a group may be only a fragment of its pathway.

1. carbonate hydro-lyase (carbon-dioxide-forming), EC 4.2.1.1
   H+ + H2CO3 <=> H2O + CO2  (cytosol)
   Genes: SELR_RS00240

2. ammonia:ferricytochrome-c oxidoreductase, EC 1.7.2.2
   2 H2O + NH3 + 6 Cytochrome c3+ <=> 8 H+ + Nitrite + 6 Cytochrome c2+  (cytosol)
   Genes: SELR_RS10775

3. reduced ferredoxin:dinitrogen oxidoreductase (ATP-hydrolysing), EC 1.18.6.1
   16 H2O + 16 ATP + N2 + 8 Reducedferredoxin <=> 16 ADP + 16 Phosphate + 2 NH3 + 6 H+ + 8 Oxidizedferredoxin + H2  (cytosol)
   Genes: SELR_RS14180 or SELR_RS14185